Pathway: Metabolic pathways - Micromonospora aurantiaca (part 7 of 9)
KEGG pathway mau01100
Organism: Micromonospora aurantiaca (Prokaryotes > Bacteria > Actinomycetota > Micromonospora)
Projected from a reference pathway through KEGG orthologs, so not all of it need apply to this organism.

Further reactions
* (S)-4-Hydroxymandelate <=> 4-Hydroxyphenylglyoxylate. (S)-4-Hydroxymandelate + Oxygen <=> 4-Hydroxyphenylglyoxylate + Hydrogen peroxide (R06633, EC 1.1.3.46). Catalysed by 4-hydroxymandelate oxidase: Micau_3468.
* 4-Hydroxyphenylglyoxylate <=> L-4-Hydroxyphenylglycine. 4-Hydroxyphenylglyoxylate + L-Tyrosine <=> L-4-Hydroxyphenylglycine + 3-(4-Hydroxyphenyl)pyruvate (R06626, EC 2.6.1.103). Catalysed by (S)-3,5-dihydroxyphenylglycine transaminase: Micau_3467.
* Mandelonitrile <=> Prunasin. Prunasin + H2O <=> Mandelonitrile + D-Glucose (R02558, EC 3.2.1.21). Catalysed by beta-glucosidase: Micau_3144; beta-glucosidase: Micau_1665, Micau_3096, Micau_4168, Micau_4705, Micau_5688.
* Prunasin <=> Amygdalin. Prunasin + D-Glucose <=> Amygdalin + H2O (R02985, EC 3.2.1.21). Catalysed by beta-glucosidase: Micau_3144; beta-glucosidase: Micau_1665, Micau_3096, Micau_4168, Micau_4705, Micau_5688.
* Quercetin <=> Isoquercitrin. Isoquercitrin + H2O <=> Quercetin + beta-D-Glucose (R13065, EC 3.2.1.21). Catalysed by beta-glucosidase: Micau_3144; beta-glucosidase: Micau_1665, Micau_3096, Micau_4168, Micau_4705, Micau_5688.
* 4-Coumaryl alcohol <=> p-Hydroxyphenyl lignin (R04007, EC 1.11.1.21). Catalysed by catalase-peroxidase: Micau_3700.
* Coniferyl alcohol <=> Guaiacyl lignin (R02596, EC 1.11.1.21). Catalysed by catalase-peroxidase: Micau_3700.
* Sinapyl alcohol <=> Syringyl lignin (R03919, EC 1.11.1.21). Catalysed by catalase-peroxidase: Micau_3700.
* Itaconate <=> Itaconyl-CoA. ATP + Itaconate + CoA <=> ADP + Orthophosphate + Itaconyl-CoA (R02404, EC 6.2.1.5). Catalysed by succinyl-CoA synthetase alpha subunit: Micau_5397; succinyl-CoA synthetase beta subunit: Micau_5398.
* 2-Aminomuconate <=> gamma-Oxalocrotonate. 2-Aminomuconate + H2O <=> gamma-Oxalocrotonate + Ammonia (R03887, EC 3.5.99.5). Catalysed by 2-aminomuconate deaminase: Micau_4936.
* D-Fructose 6-phosphate <=> D-Fructose 1,6-bisphosphate. Diphosphate + D-Fructose 6-phosphate <=> Orthophosphate + D-Fructose 1,6-bisphosphate (R00764, EC 2.7.1.90). Catalysed by ATP-dependent phosphofructokinase / diphosphate-dependent phosphofructokinase: Micau_4533.
* D-Ribulose 5-phosphate <=> D-Ribitol 5-phosphate. D-Ribitol 5-phosphate + NADP+ <=> D-Ribulose 5-phosphate + NADPH + H+ (R01525, EC 1.1.1.405). Catalysed by ribitol-5-phosphate 2-dehydrogenase (NADP+) / D-ribitol-5-phosphate cytidylyltransferase: Micau_2081.
* D-Ribulose 5-phosphate <=> D-Ribulose. ATP + D-Ribulose <=> ADP + D-Ribulose 5-phosphate (R01526, EC 2.7.1.16). Catalysed by L-ribulokinase: Micau_3679.
* GTP <=> Guanosine 3'-diphosphate 5'-triphosphate. ATP + GTP <=> AMP + Guanosine 3'-diphosphate 5'-triphosphate (R00429, EC 2.7.6.5). Catalysed by GTP diphosphokinase / guanosine-3',5'-bis(diphosphate) 3'-diphosphatase: Micau_2295, Micau_4558.
* Guanosine 3'-diphosphate 5'-triphosphate <=> Guanosine 3',5'-bis(diphosphate). Guanosine 3'-diphosphate 5'-triphosphate + H2O <=> Guanosine 3',5'-bis(diphosphate) + Orthophosphate (R03409, EC 3.6.1.11, 3.6.1.40). Catalysed by exopolyphosphatase / guanosine-5'-triphosphate,3'-diphosphate pyrophosphatase: Micau_0894, Micau_5669.
* Guanosine 3',5'-bis(diphosphate) <=> GDP. Guanosine 3',5'-bis(diphosphate) + H2O <=> GDP + Diphosphate (R00336, EC 3.1.7.2). Catalysed by GTP diphosphokinase / guanosine-3',5'-bis(diphosphate) 3'-diphosphatase: Micau_2295, Micau_4558.
* GDP <=> GTP. GTP + Pyruvate <=> GDP + Phosphoenolpyruvate (R00430, EC 2.7.1.40). Catalysed by pyruvate kinase: Micau_4402.
* GTP <=> 3',5'-Cyclic GMP. GTP <=> 3',5'-Cyclic GMP + Diphosphate (R00434, EC 4.6.1.1). Catalysed by adenylate cyclase: Micau_3514.
* Guanine <=> GMP. GMP + Diphosphate <=> Guanine + 5-Phospho-alpha-D-ribose 1-diphosphate (R01229, EC 2.4.2.8). Catalysed by hypoxanthine phosphoribosyltransferase: Micau_5886.
* Xanthine <=> Xanthosine 5'-phosphate. Xanthosine 5'-phosphate + Diphosphate <=> Xanthine + 5-Phospho-alpha-D-ribose 1-diphosphate (R02142, EC 2.4.2.8). Catalysed by hypoxanthine phosphoribosyltransferase: Micau_5886.
* Xanthosine 5'-phosphate <=> Xanthosine. Xanthosine 5'-phosphate + H2O <=> Xanthosine + Orthophosphate (R02719, EC 3.1.3.5). Catalysed by 5'-nucleotidase: Micau_5934; 5'-nucleotidase: Micau_4238; 5'/3'-nucleotidase: Micau_2023.
* Xanthosine <=> Xanthine. Xanthosine + Orthophosphate <=> Xanthine + alpha-D-Ribose 1-phosphate (R02297, EC 2.4.2.1). Catalysed by purine-nucleoside phosphorylase: Micau_5961.
* dGTP <=> dGMP. dGTP + H2O <=> dGMP + Diphosphate (R01855, EC 3.6.1.-). Catalysed by XTP/dITP diphosphohydrolase: Micau_1161.
* dGTP <=> Deoxyguanosine. dGTP + H2O <=> Deoxyguanosine + Triphosphate (R01856, EC 3.1.5.1). Catalysed by dGTPase: Micau_2129, Micau_4810.
* Deoxyguanosine <=> dGMP. dGMP + H2O <=> Deoxyguanosine + Orthophosphate (R01968, EC 3.1.3.5). Catalysed by 5'-nucleotidase: Micau_5934; 5'-nucleotidase: Micau_4238; 5'/3'-nucleotidase: Micau_2023.
* Deoxyguanosine <=> Guanine. Deoxyguanosine + Orthophosphate <=> Guanine + 2-Deoxy-D-ribose 1-phosphate (R01969, EC 2.4.2.1). Catalysed by purine-nucleoside phosphorylase: Micau_5961.
* Folinic acid <=> 5,10-Methenyltetrahydrofolate. ATP + Folinic acid + H+ <=> ADP + Orthophosphate + 5,10-Methenyltetrahydrofolate (R02301, EC 6.3.3.2). Catalysed by 5-formyltetrahydrofolate cyclo-ligase: Micau_0708.
* Tetrahydrofolate <=> 10-Formyltetrahydrofolate. L-Methionyl-tRNA + 10-Formyltetrahydrofolate <=> Tetrahydrofolate + N-Formylmethionyl-tRNA (R03940, EC 2.1.2.9). Catalysed by methionyl-tRNA formyltransferase: Micau_2349.
* Tetrahydrofolate <=> 5,10-Methenyltetrahydrofolate. 5'-Phosphoribosylglycinamide + 5,10-Methenyltetrahydrofolate + H2O <=> 5'-Phosphoribosyl-N-formylglycinamide + Tetrahydrofolate (R04326, EC 2.1.2.2). Catalysed by phosphoribosylglycinamide formyltransferase 1: Micau_5392.
* Methanethiol <=> Hydrogen sulfide. Methanethiol + Oxygen + H2O <=> Hydrogen sulfide + Formaldehyde + Hydrogen peroxide (R01851, EC 1.8.3.4). Catalysed by methanethiol oxidase: Micau_3588.
* Thiosulfate <=> Sulfite. Thiosulfate + Cyanide ion <=> Sulfite + Thiocyanate (R01931, EC 2.8.1.1). Catalysed by thiosulfate/3-mercaptopyruvate sulfurtransferase: Micau_0066, Micau_1570, Micau_5717.
* Adenylyl sulfate <=> P1,P4-Bis(5'-adenosyl)tetraphosphate. Adenylyl sulfate + ATP <=> Sulfate + P1,P4-Bis(5'-adenosyl)tetraphosphate (R01618, EC 2.7.7.53). Catalysed by ATP adenylyltransferase: Micau_2251.
* AMP <=> Adenosine. ATP + Adenosine <=> ADP + AMP (R00185, EC 2.7.1.20). Catalysed by adenosine kinase: Micau_4576.
* Adenosine <=> Adenine. Adenosine + Orthophosphate <=> Adenine + alpha-D-Ribose 1-phosphate (R01561, EC 2.4.2.1). Catalysed by purine-nucleoside phosphorylase: Micau_5961.
* AMP <=> Adenine. AMP + Diphosphate <=> Adenine + 5-Phospho-alpha-D-ribose 1-diphosphate (R00190, EC 2.4.2.7). Catalysed by adenine phosphoribosyltransferase: Micau_0131, Micau_2294, Micau_2548.
* P1,P4-Bis(5'-adenosyl)tetraphosphate <=> ADP. ADP + ATP <=> Orthophosphate + P1,P4-Bis(5'-adenosyl)tetraphosphate (R00126, EC 2.7.7.53). Catalysed by ATP adenylyltransferase: Micau_2251.
* ATP <=> 3',5'-Cyclic AMP. ATP <=> 3',5'-Cyclic AMP + Diphosphate (R00089, EC 4.6.1.1). Catalysed by adenylate cyclase: Micau_3514.
* 3',5'-Cyclic AMP <=> AMP. 3',5'-Cyclic AMP + H2O <=> AMP (R00191, EC 3.1.4.53). Catalysed by 3',5'-cyclic-AMP phosphodiesterase: Micau_5936.
* dATP <=> dADP. dATP + Pyruvate <=> dADP + Phosphoenolpyruvate (R01138, EC 2.7.1.40). Catalysed by pyruvate kinase: Micau_4402.
* dADP <=> dAMP. ATP + dAMP <=> ADP + dADP (R01547, EC 2.7.4.3). Catalysed by adenylate kinase: Micau_1857, Micau_1864, Micau_5506.
* dAMP <=> Deoxyadenosine. dAMP + H2O <=> Deoxyadenosine + Orthophosphate (R02088, EC 3.1.3.5). Catalysed by 5'-nucleotidase: Micau_5934; 5'-nucleotidase: Micau_4238; 5'/3'-nucleotidase: Micau_2023.
* Deoxyadenosine <=> Deoxyinosine. Deoxyadenosine + H2O <=> Deoxyinosine + Ammonia (R02556, EC 3.5.4.4). Catalysed by adenosine deaminase: Micau_0786.
* Deoxyadenosine <=> Adenine. Deoxyadenosine + Orthophosphate <=> Adenine + 2-Deoxy-D-ribose 1-phosphate (R02557, EC 2.4.2.1). Catalysed by purine-nucleoside phosphorylase: Micau_5961.
* Methanesulfonic acid <=> Sulfite. Methanesulfonic acid + Reduced FMN + Oxygen <=> FMN + Sulfite + H2O + Formaldehyde (R10206, EC 1.14.14.34, 1.14.14.5). Catalysed by FMN reductase: Micau_2383, Micau_3985; alkanesulfonate monooxygenase: Micau_3584.
* L-Methionine <=> Methanethiol. L-Methionine + H2O <=> Methanethiol + Ammonia + 2-Oxobutanoate (R00654, EC 4.4.1.11). Catalysed by methionine-gamma-lyase: Micau_4395.
* Cob(I)yrinate a,c diamide <=> Adenosyl cobyrinate a,c diamide. Cob(I)yrinate a,c diamide + ATP <=> Adenosyl cobyrinate a,c diamide + Triphosphate (R05220, EC 2.5.1.17). Catalysed by cob(I)alamin adenosyltransferase: Micau_5125.
* 1-(5'-Phosphoribosyl)-5-amino-4-imidazolecarboxamide <=> 5-Amino-4-imidazolecarboxyamide. 1-(5'-Phosphoribosyl)-5-amino-4-imidazolecarboxamide + Diphosphate <=> 5-Amino-4-imidazolecarboxyamide + 5-Phospho-alpha-D-ribose 1-diphosphate (R04378, EC 2.4.2.7). Catalysed by adenine phosphoribosyltransferase: Micau_0131, Micau_2294, Micau_2548.
* Hypoxanthine <=> Deoxyinosine. Deoxyinosine + Orthophosphate <=> Hypoxanthine + 2-Deoxy-D-ribose 1-phosphate (R02748, EC 2.4.2.1). Catalysed by purine-nucleoside phosphorylase: Micau_5961.
* IMP <=> Hypoxanthine. IMP + Diphosphate <=> Hypoxanthine + 5-Phospho-alpha-D-ribose 1-diphosphate (R01132, EC 2.4.2.8). Catalysed by hypoxanthine phosphoribosyltransferase: Micau_5886.
* IMP <=> GMP. IMP + Ammonia + NADP+ <=> GMP + NADPH + H+ (R01134, EC 1.7.1.7). Catalysed by GMP reductase: Micau_0829.
* Dimethylallyl diphosphate <=> tRNA containing 6-isopentenyladenosine. Dimethylallyl diphosphate + tRNA adenine <=> Diphosphate + tRNA containing 6-isopentenyladenosine (R01122, EC 2.5.1.75). Catalysed by tRNA dimethylallyltransferase: Micau_1549.
* 3-Methyl-2-oxobutanoic acid <=> L-Valine. L-Valine + H2O + NAD+ <=> 3-Methyl-2-oxobutanoic acid + Ammonia + NADH + H+ (R01434, EC 1.4.1.23). Catalysed by valine dehydrogenase (NAD+): Micau_0222.
* 3-Methyl-2-oxobutanoic acid <=> [Dihydrolipoyllysine-residue (2-methylpropanoyl)transferase] S-(2-methylpropanoyl)dihydrolipoyllysine. 3-Methyl-2-oxobutanoic acid + Enzyme N6-(lipoyl)lysine <=> [Dihydrolipoyllysine-residue (2-methylpropanoyl)transferase] S-(2-methylpropanoyl)dihydrolipoyllysine + CO2 (R01701, EC 1.2.4.4). Catalysed by 2-oxoisovalerate dehydrogenase E1 component subunit alpha: Micau_0149, Micau_3446, Micau_5078; 2-oxoisovalerate dehydrogenase E1 component subunit beta: Micau_0148, Micau_3445, Micau_5079; 2-oxoisovalerate dehydrogenase E1 component: Micau_4699.
* 2-Oxobutanoate <=> Propanoyl-CoA. 2-Oxobutanoate + CoA <=> Propanoyl-CoA + Formate (R06987, EC 2.3.1.54). Catalysed by formate C-acetyltransferase: Micau_2388.
* 2-Oxobutanoate <=> 2-(alpha-Hydroxypropyl)thiamine diphosphate. 2-Oxobutanoate + Thiamin diphosphate <=> 2-(alpha-Hydroxypropyl)thiamine diphosphate + CO2 (R10996, EC 1.2.4.4). Catalysed by 2-oxoisovalerate dehydrogenase E1 component subunit alpha: Micau_0149, Micau_3446, Micau_5078; 2-oxoisovalerate dehydrogenase E1 component subunit beta: Micau_0148, Micau_3445, Micau_5079; 2-oxoisovalerate dehydrogenase E1 component: Micau_4699.
* 2-(alpha-Hydroxypropyl)thiamine diphosphate <=> Enzyme N6-(S-propyldihydrolipoyl)lysine. 2-(alpha-Hydroxypropyl)thiamine diphosphate + Enzyme N6-(lipoyl)lysine <=> Enzyme N6-(S-propyldihydrolipoyl)lysine + Thiamin diphosphate (R10997, EC 1.2.4.4). Catalysed by 2-oxoisovalerate dehydrogenase E1 component subunit alpha: Micau_0149, Micau_3446, Micau_5078; 2-oxoisovalerate dehydrogenase E1 component subunit beta: Micau_0148, Micau_3445, Micau_5079; 2-oxoisovalerate dehydrogenase E1 component: Micau_4699.
* (S)-3-Methyl-2-oxopentanoic acid <=> [Dihydrolipoyllysine-residue (2-methylpropanoyl)transferase] S-(2-methylbutanoyl)dihydrolipoyllysine. (S)-3-Methyl-2-oxopentanoic acid + Enzyme N6-(lipoyl)lysine <=> [Dihydrolipoyllysine-residue (2-methylpropanoyl)transferase] S-(2-methylbutanoyl)dihydrolipoyllysine + CO2 (R04225, EC 1.2.4.4). Catalysed by 2-oxoisovalerate dehydrogenase E1 component subunit alpha: Micau_0149, Micau_3446, Micau_5078; 2-oxoisovalerate dehydrogenase E1 component subunit beta: Micau_0148, Micau_3445, Micau_5079; 2-oxoisovalerate dehydrogenase E1 component: Micau_4699.
* (S)-2-Methylbutanoyl-CoA <=> [Dihydrolipoyllysine-residue (2-methylpropanoyl)transferase] S-(2-methylbutanoyl)dihydrolipoyllysine. (S)-2-Methylbutanoyl-CoA + Enzyme N6-(dihydrolipoyl)lysine <=> CoA + [Dihydrolipoyllysine-residue (2-methylpropanoyl)transferase] S-(2-methylbutanoyl)dihydrolipoyllysine (R03174, EC 2.3.1.168). Catalysed by 2-oxoisovalerate dehydrogenase E2 component (dihydrolipoyl transacylase): Micau_0147, Micau_3444, Micau_5080.
* alpha-D-Glucose <=> D-Fructose (R00878, EC 5.3.1.5). Catalysed by xylose isomerase: Micau_5048.
* D-Fructose 1-phosphate <=> Glycerone phosphate. D-Fructose 1-phosphate <=> Glycerone phosphate + D-Glyceraldehyde (R02568, EC 4.1.2.13). Catalysed by fructose-bisphosphate aldolase, class II: Micau_0186.
* D-Fructose 1-phosphate <=> D-Fructose 1,6-bisphosphate. ATP + D-Fructose 1-phosphate <=> ADP + D-Fructose 1,6-bisphosphate (R13203, EC 2.7.1.56). Catalysed by 1-phosphofructokinase: Micau_2022.
* alpha-D-Glucose <=> beta-D-Glucose (R01602, EC 5.1.3.3). Catalysed by aldose 1-epimerase: Micau_0518.
* beta-D-Glucose <=> beta-D-Glucose 6-phosphate. ATP + beta-D-Glucose <=> ADP + beta-D-Glucose 6-phosphate (R01600, EC 2.7.1.2). Catalysed by glucokinase: Micau_1340, Micau_2677, Micau_4198, Micau_4545, Micau_5779.
* beta-D-Glucose <=> beta-D-Glucose 6-phosphate. Polyphosphate + beta-D-Glucose <=> Polyphosphate + beta-D-Glucose 6-phosphate (R02187, EC 2.7.1.63). Catalysed by polyphosphate glucokinase: Micau_5621.
* CTP <=> CMP. CTP + H2O <=> CMP + Diphosphate (R00515, EC 3.6.1.-). Catalysed by nucleoside triphosphate pyrophosphatase: Micau_0836.
* CMP <=> Cytidine. CMP + H2O <=> Cytidine + Orthophosphate (R00511, EC 3.1.3.5). Catalysed by 5'-nucleotidase: Micau_5934; 5'-nucleotidase: Micau_4238; 5'/3'-nucleotidase: Micau_2023.
* Cytidine <=> Uridine. Cytidine + H2O <=> Uridine + Ammonia (R01878, EC 3.5.4.5). Catalysed by cytidine deaminase: Micau_0778, Micau_2157.
* Uracil <=> Pseudouridine 5'-phosphate. Uracil + D-Ribose 5-phosphate <=> Pseudouridine 5'-phosphate + H2O (R01055, EC 4.2.1.70). Catalysed by pseudouridylate synthase: Micau_1587.
* CMP <=> Cytidine. ATP + Cytidine <=> ADP + CMP (R00513, EC 2.7.1.48). Catalysed by uridine kinase: Micau_0787.
* CMP <=> Cytidine. UTP + Cytidine <=> UDP + CMP (R00516). Catalysed by uridine kinase: Micau_0787.
* CMP <=> Cytidine. GTP + Cytidine <=> GDP + CMP (R00517, EC 2.7.1.48). Catalysed by uridine kinase: Micau_0787.
* CMP <=> Cytidine. dATP + Cytidine <=> dADP + CMP (R01548). Catalysed by uridine kinase: Micau_0787.
* CMP <=> Cytidine. dGTP + Cytidine <=> dGDP + CMP (R02091). Catalysed by uridine kinase: Micau_0787.
* CMP <=> Cytidine. dCTP + Cytidine <=> dCDP + CMP (R02371). Catalysed by uridine kinase: Micau_0787.
* CMP <=> Cytidine. dUTP + Cytidine <=> dUDP + CMP (R02372). Catalysed by uridine kinase: Micau_0787.
* CDP <=> CMP. ATP + CMP <=> ADP + CDP (R00512, EC 2.7.4.25). Catalysed by CMP/dCMP kinase: Micau_2346, Micau_2425.
* dCTP <=> dUTP. dCTP + H2O <=> dUTP + Ammonia (R02325, EC 3.5.4.13). Catalysed by dCTP deaminase: Micau_0114.
* dUDP <=> dUMP. ATP + dUMP <=> ADP + dUDP (R02098, EC 2.7.4.9). Catalysed by dTMP kinase: Micau_0453, Micau_4229, Micau_5034.
* L-Lysine <=> (3S)-3,6-Diaminohexanoate (R00461, EC 5.4.3.2). Catalysed by lysine 2,3-aminomutase: Micau_3119.
* (3S)-3,6-Diaminohexanoate <=> (3S,5S)-3,5-Diaminohexanoate (R03275, EC 5.4.3.3). Catalysed by beta-lysine 5,6-aminomutase alpha subunit: Micau_3122; beta-lysine 5,6-aminomutase beta subunit: Micau_3123.
* (3S,5S)-3,5-Diaminohexanoate <=> (S)-5-Amino-3-oxohexanoic acid. (3S,5S)-3,5-Diaminohexanoate + H2O + NAD+ <=> (S)-5-Amino-3-oxohexanoic acid + Ammonia + NADH + H+ (R03349, EC 1.4.1.11). Catalysed by L-erythro-3,5-diaminohexanoate dehydrogenase: Micau_3120.
* (S)-5-Amino-3-oxohexanoic acid <=> L-3-Aminobutyryl-CoA. (S)-5-Amino-3-oxohexanoic acid + Acetyl-CoA <=> L-3-Aminobutyryl-CoA + Acetoacetate (R10564, EC 2.3.1.247). Catalysed by 3-keto-5-aminohexanoate cleavage enzyme: Micau_5705.
* L-3-Aminobutyryl-CoA <=> Crotonoyl-CoA. L-3-Aminobutyryl-CoA <=> Crotonoyl-CoA + Ammonia (R03030, EC 4.3.1.14). Catalysed by 3-aminobutyryl-CoA ammonia-lyase: Micau_3124.
* D-Proline <=> 1-Pyrroline-2-carboxylate. D-Proline + Oxygen <=> 1-Pyrroline-2-carboxylate + Hydrogen peroxide (R02894, EC 1.4.3.3). Catalysed by D-amino-acid oxidase: Micau_2018.
* D-Lysine <=> (2R,5S)-2,5-Diaminohexanoate (R02852, EC 5.4.3.3). Catalysed by beta-lysine 5,6-aminomutase alpha subunit: Micau_3122; beta-lysine 5,6-aminomutase beta subunit: Micau_3123.
* L-Serine <=> Dehydroalanine. L-Serine <=> Dehydroalanine + H2O (R00590, EC 4.3.1.17). Catalysed by L-serine dehydratase: Micau_0524.
* L-Serine <=> L-Cysteine. L-Serine + Hydrogen sulfide <=> L-Cysteine + H2O (R00891, EC 4.2.1.22). Catalysed by cystathionine beta-synthase: Micau_0918.
* L-Serine <=> 5,10-Methylenetetrahydromethanopterin. L-Serine + 5,6,7,8-Tetrahydromethanopterin <=> 5,10-Methylenetetrahydromethanopterin + Glycine + H2O (R09099, EC 2.1.2.1). Catalysed by glycine hydroxymethyltransferase: Micau_3465, Micau_5140.
* Chitin <=> N-Acetyl-D-glucosamine. Chitin + H2O <=> N-Acetyl-D-glucosamine + Chitin (R01206, EC 3.2.1.14). Catalysed by chitinase: Micau_2043, Micau_4514, Micau_5783.
* Chitin <=> Chitobiose. Chitin + H2O <=> Chitobiose + Chitin (R02334, EC 3.2.1.14). Catalysed by chitinase: Micau_2043, Micau_4514, Micau_5783.
* Chitobiose <=> N-Acetyl-D-glucosamine. Chitobiose + H2O <=> 2 N-Acetyl-D-glucosamine (R00022, EC 3.2.1.52). Catalysed by beta-N-acetylhexosaminidase: Micau_1235, Micau_2232; hexosaminidase: Micau_4813.
* Uroporphyrinogen I <=> Coproporphyrinogen I. Uroporphyrinogen I <=> Coproporphyrinogen I + 4 CO2 (R04972, EC 4.1.1.37). Catalysed by uroporphyrinogen decarboxylase: Micau_1627.
* Protoporphyrin <=> Magnesium protoporphyrin. ATP + Protoporphyrin + Magnesium cation + H2O <=> ADP + Orthophosphate + Magnesium protoporphyrin + 2 H+ (R03877, EC 6.6.1.1). Catalysed by magnesium chelatase subunit I: Micau_1045.
* Heme <=> Heme O. Heme + H2O + trans,trans-Farnesyl diphosphate <=> Heme O + Diphosphate (R07411, EC 2.5.1.141). Catalysed by heme o synthase: Micau_4326.
* Heme O <=> Heme A. Heme O + H2O + 2 Acceptor <=> Heme A + 2 Reduced acceptor (R07412, EC 1.17.99.9). Catalysed by heme a synthase: Micau_4320.
* Hydroxyproline <=> L-1-Pyrroline-3-hydroxy-5-carboxylate. Hydroxyproline + NAD+ <=> L-1-Pyrroline-3-hydroxy-5-carboxylate + NADH + H+ (R03291, EC 1.5.1.2). Catalysed by pyrroline-5-carboxylate reductase: Micau_4532.
* Hydroxyproline <=> L-1-Pyrroline-3-hydroxy-5-carboxylate. Hydroxyproline + NADP+ <=> L-1-Pyrroline-3-hydroxy-5-carboxylate + NADPH + H+ (R03293, EC 1.5.1.2). Catalysed by pyrroline-5-carboxylate reductase: Micau_4532.
* alpha-D-Ribose 1-phosphate <=> D-Ribose 5-phosphate (R01057, EC 5.4.2.2). Catalysed by phosphoglucomutase: Micau_2111.
* UMP <=> UTP. UTP + H2O <=> UMP + Diphosphate (R00662, EC 3.6.1.-). Catalysed by nucleoside triphosphate pyrophosphatase: Micau_0836.
* UMP <=> Uridine. UMP + H2O <=> Uridine + Orthophosphate (R00963, EC 3.1.3.5). Catalysed by 5'-nucleotidase: Micau_5934; 5'-nucleotidase: Micau_4238; 5'/3'-nucleotidase: Micau_2023.
* UMP <=> Uracil. UMP + Diphosphate <=> Uracil + 5-Phospho-alpha-D-ribose 1-diphosphate (R00966, EC 2.4.2.9). Catalysed by uracil phosphoribosyltransferase: Micau_0806; pyrimidine operon attenuation protein / uracil phosphoribosyltransferase: Micau_2331.
* UMP <=> Uridine. UTP + Uridine <=> UDP + UMP (R00967). Catalysed by uridine kinase: Micau_0787.
* UMP <=> Uridine. GTP + Uridine <=> GDP + UMP (R00968, EC 2.7.1.48). Catalysed by uridine kinase: Micau_0787.
* UMP <=> Uridine. ITP + Uridine <=> IDP + UMP (R00970). Catalysed by uridine kinase: Micau_0787.
* UMP <=> Uridine. dGTP + Uridine <=> dGDP + UMP (R01880). Catalysed by uridine kinase: Micau_0787.
* UMP <=> Uridine. dTTP + Uridine <=> dTDP + UMP (R02097). Catalysed by uridine kinase: Micau_0787.
* UMP <=> Uridine. dCTP + Uridine <=> dCDP + UMP (R02327). Catalysed by uridine kinase: Micau_0787.
* UMP <=> Uridine. dUTP + Uridine <=> dUDP + UMP (R02332). Catalysed by uridine kinase: Micau_0787.
* Riboflavin <=> FMN. FMN + H2O <=> Riboflavin + Orthophosphate (R00548, EC 3.1.3.102). Catalysed by FMN hydrolase / 5-amino-6-(5-phospho-D-ribitylamino)uracil phosphatase: Micau_5810.
* Thiamin diphosphate <=> Thiamin monophosphate. Thiamin diphosphate + H2O <=> Thiamin monophosphate + Orthophosphate (R00615, EC 3.6.1.-). Catalysed by ribosome biogenesis GTPase / thiamine phosphate phosphatase: Micau_4346, Micau_5260.
* Thiamin diphosphate <=> Thiamin triphosphate. Thiamin diphosphate + ADP <=> Thiamin triphosphate + AMP (R11319, EC 2.7.4.3). Catalysed by adenylate kinase: Micau_1857, Micau_1864, Micau_5506.
* Inositol 1-phosphate <=> myo-Inositol. Inositol 1-phosphate + H2O <=> myo-Inositol + Orthophosphate (R01185, EC 3.1.3.25). Catalysed by myo-inositol-1(or 4)-monophosphatase: Micau_1593, Micau_2611, Micau_3376.
* myo-Inositol <=> 2,4,6/3,5-Pentahydroxycyclohexanone. myo-Inositol + NAD+ <=> 2,4,6/3,5-Pentahydroxycyclohexanone + NADH + H+ (R01183, EC 1.1.1.18). Catalysed by myo-inositol 2-dehydrogenase / D-chiro-inositol 1-dehydrogenase: Micau_2610, Micau_2874.
* 1-Phosphatidyl-D-myo-inositol <=> Phosphatidyl-myo-inositol monomannoside. GDP-D-mannose + 1-Phosphatidyl-D-myo-inositol <=> GDP + Phosphatidyl-myo-inositol monomannoside (R12038, EC 2.4.1.345). Catalysed by phosphatidyl-myo-inositol alpha-mannosyltransferase: Micau_2257.
* Triacylated phosphatidyl-myo-inositol monomannoside <=> Triacylated phosphatidyl-myo-inositol dimannoside. GDP-D-mannose + Triacylated phosphatidyl-myo-inositol monomannoside <=> GDP + Triacylated phosphatidyl-myo-inositol dimannoside (R12041, EC 2.4.1.346). Catalysed by phosphatidyl-myo-inositol dimannoside synthase: Micau_4553.
* Phosphatidyl-myo-inositol monomannoside <=> Phosphatidyl-myo-inositol dimannoside. GDP-D-mannose + Phosphatidyl-myo-inositol monomannoside <=> GDP + Phosphatidyl-myo-inositol dimannoside (R12040, EC 2.4.1.346). Catalysed by phosphatidyl-myo-inositol dimannoside synthase: Micau_4553.
* Menaquinone <=> Menaquinol. Menaquinone + H+ + NADH <=> Menaquinol + NAD+ (R02964, EC 1.6.5.2). Catalysed by NAD(P)H dehydrogenase (quinone): Micau_1898, Micau_4173.
* 2-Polyprenyl-6-methoxy-1,4-benzoquinone <=> 2-Polyprenyl-3-methyl-6-methoxy-1,4-benzoquinone. 2-Polyprenyl-6-methoxy-1,4-benzoquinone + S-Adenosyl-L-methionine <=> 2-Polyprenyl-3-methyl-6-methoxy-1,4-benzoquinone + S-Adenosyl-L-homocysteine (R08774). Catalysed by demethylmenaquinone methyltransferase / 2-methoxy-6-polyprenyl-1,4-benzoquinol methylase: Micau_0392.
* Links Ubiquinol and Ubiquinone. 2 Ubiquinol + Oxygen + 4 H+ <=> 2 Ubiquinone + 2 H2O + 4 H+ (R11325, EC 7.1.1.7). Catalysed by cytochrome bd ubiquinol oxidase subunit I: Micau_0800, Micau_3181; cytochrome bd ubiquinol oxidase subunit II: Micau_0799, Micau_3182.
* meso-2,6-Diaminoheptanedioate <=> UDP-N-acetylmuramoyl-L-alanyl-gamma-D-glutamyl-meso-2,6-diaminopimelate. ATP + UDP-N-acetylmuramoyl-L-alanyl-D-glutamate + meso-2,6-Diaminoheptanedioate <=> ADP + Orthophosphate + UDP-N-acetylmuramoyl-L-alanyl-gamma-D-glutamyl-meso-2,6-diaminopimelate (R02788, EC 6.3.2.13). Catalysed by UDP-N-acetylmuramoyl-L-alanyl-D-glutamate--2,6-diaminopimelate ligase: Micau_4477.
* UDP-N-acetylmuramoyl-L-alanyl-gamma-D-glutamyl-meso-2,6-diaminopimelate <=> UDP-N-acetylmuramoyl-L-alanyl-D-glutamyl-6-carboxy-L-lysyl-D-alanyl-D-alanine. ATP + UDP-N-acetylmuramoyl-L-alanyl-gamma-D-glutamyl-meso-2,6-diaminopimelate + D-Alanyl-D-alanine <=> ADP + Orthophosphate + UDP-N-acetylmuramoyl-L-alanyl-D-glutamyl-6-carboxy-L-lysyl-D-alanyl-D-alanine (R04617, EC 6.3.2.10). Catalysed by UDP-N-acetylmuramoyl-tripeptide--D-alanyl-D-alanine ligase: Micau_4476.
* UDP-N-acetylmuramoyl-L-alanyl-D-glutamyl-6-carboxy-L-lysyl-D-alanyl-D-alanine <=> Undecaprenyl-diphospho-N-acetylmuramoyl-L-alanyl-D-glutamyl-meso-2,6-diaminopimeloyl-D-alanyl-D-alanine. UDP-N-acetylmuramoyl-L-alanyl-D-glutamyl-6-carboxy-L-lysyl-D-alanyl-D-alanine + di-trans,poly-cis-Undecaprenyl phosphate <=> UMP + Undecaprenyl-diphospho-N-acetylmuramoyl-L-alanyl-D-glutamyl-meso-2,6-diaminopimeloyl-D-alanyl-D-alanine (R05630, EC 2.7.8.13). Catalysed by phospho-N-acetylmuramoyl-pentapeptide-transferase: Micau_1927, Micau_4475.
* Undecaprenyl-diphospho-N-acetylmuramoyl-L-alanyl-D-glutamyl-meso-2,6-diaminopimeloyl-D-alanyl-D-alanine <=> Undecaprenyl-diphospho-N-acetylmuramoyl-(N-acetylglucosamine)-L-alanyl-D-glutamyl-meso-2,6-diaminopimeloyl-D-alanyl-D-alanine. Undecaprenyl-diphospho-N-acetylmuramoyl-L-alanyl-D-glutamyl-meso-2,6-diaminopimeloyl-D-alanyl-D-alanine + UDP-N-acetyl-alpha-D-glucosamine <=> Undecaprenyl-diphospho-N-acetylmuramoyl-(N-acetylglucosamine)-L-alanyl-D-glutamyl-meso-2,6-diaminopimeloyl-D-alanyl-D-alanine + UDP (R05032, EC 2.4.1.227). Catalysed by UDP-N-acetylglucosamine--N-acetylmuramyl-(pentapeptide) pyrophosphoryl-undecaprenol N-acetylglucosamine transferase: Micau_4473.
* Sucrose <=> D-Glucose + D-Fructose. Sucrose + H2O <=> D-Fructose + D-Glucose (R00801, EC 3.2.1.20). Catalysed by alpha-glucosidase: Micau_0767, Micau_0772, Micau_2993, Micau_5045.
* alpha,alpha-Trehalose <=> D-Glucose. alpha,alpha-Trehalose + Orthophosphate <=> D-Glucose + beta-D-Glucose 1-phosphate (R02727, EC 2.4.1.64). Catalysed by alpha,alpha-trehalose phosphorylase: Micau_0264, Micau_0543.
* UDP-glucose <=> alpha,alpha'-Trehalose 6-phosphate. UDP-glucose + alpha-D-Glucose 6-phosphate <=> UDP + alpha,alpha'-Trehalose 6-phosphate (R02737, EC 2.4.1.15). Catalysed by trehalose 6-phosphate synthase: Micau_4541, Micau_4956.
* alpha,alpha'-Trehalose 6-phosphate <=> alpha,alpha-Trehalose. alpha,alpha'-Trehalose 6-phosphate + H2O <=> alpha,alpha-Trehalose + Orthophosphate (R02778, EC 3.1.3.12). Catalysed by trehalose 6-phosphate phosphatase: Micau_0858.
* Cellulose <=> Cellobiose. Cellulose + H2O <=> Cellulose + Cellobiose (R02886, EC 3.2.1.91). Catalysed by cellulose 1,4-beta-cellobiosidase: Micau_5066.
* Cellobiose <=> D-Glucose. Cellobiose + H2O <=> 2 D-Glucose (R00306, EC 3.2.1.21). Catalysed by beta-glucosidase: Micau_3144; beta-glucosidase: Micau_1665, Micau_3096, Micau_4168, Micau_4705, Micau_5688.
* Cellulose <=> Cellodextrin. Cellulose + H2O <=> Cellulose + Cellodextrin (R11307, EC 3.2.1.4). Catalysed by endoglucanase: Micau_0620, Micau_0727, Micau_1546, Micau_1672, Micau_2188, Micau_2979.
* Cellodextrin <=> Cellobiose. Cellodextrin + (n-2) H2O <=> (n-2) D-Glucose + Cellobiose (R02887, EC 3.2.1.21). Catalysed by beta-glucosidase: Micau_3144; beta-glucosidase: Micau_1665, Micau_3096, Micau_4168, Micau_4705, Micau_5688.
* Cellodextrin <=> Cellobiose (R11308, EC 3.2.1.4, 3.2.1.91). Catalysed by endoglucanase: Micau_0620, Micau_0727, Micau_1546, Micau_1672, Micau_2188, Micau_2979; cellulose 1,4-beta-cellobiosidase: Micau_5066.
* beta-D-Glucoside <=> D-Glucose. beta-D-Glucoside + H2O <=> D-Glucose + ROH (R03527, EC 3.2.1.21). Catalysed by beta-glucosidase: Micau_3144; beta-glucosidase: Micau_1665, Micau_3096, Micau_4168, Micau_4705, Micau_5688.
* D-Glucuronolactone <=> D-Glucarate. D-Glucuronolactone + NAD+ + 2 H2O <=> D-Glucarate + NADH + H+ (R02957, EC 1.2.1.3). Catalysed by aldehyde dehydrogenase (NAD+): Micau_0804, Micau_2279.
* L-Arabinose <=> L-Ribulose (R01761, EC 5.3.1.4). Catalysed by L-arabinose isomerase: Micau_3673.
* O-Succinyl-L-homoserine <=> 2-Oxobutanoate. O-Succinyl-L-homoserine + H2O <=> 2-Oxobutanoate + Succinate + Ammonia (R00999, EC 2.5.1.48). Catalysed by cystathionine gamma-synthase: Micau_0926.
